Lactobacillus coleohominis 101-4-CHN (Tjmoutinho/Lactobacillus): Glycolysis / Gluconeogenesis
Organism: Limosilactobacillus coleohominis
21 reactions and 26 genes.
The model file names no subsystems; reactions are grouped by the subsystem or pathway that their identifiers have in BiGG, VMH, KEGG or MetaCyc, so a group may be only a fragment of its pathway.

reaction | equation | compartment | EC | gene rule | PMID
rxn00519_c: ITP:oxaloacetate carboxy-lyase (adding ITP; phosphoenolpyruvate-forming) | Oxaloacetate + ITP <=> CO2 + Phosphoenolpyruvate + IDP | cytosol | 4.1.1.32 | 575594_._3_._peg_._436 | -
rxn00148_c: ATP:pyruvate 2-O-phosphotransferase | ATP + Pyruvate <=> ADP + Phosphoenolpyruvate + H+ | cytosol | 2.7.1.40 | 575594_._3_._peg_._193 | -
rxn00459_c: 2-phospho-D-glycerate hydro-lyase (phosphoenolpyruvate-forming) | 2-Phospho-D-glycerate <=> H2O + Phosphoenolpyruvate | cytosol | 4.2.1.11 | 575594_._3_._peg_._1135 | -
rxn03482_c: Salicin 6-phosphate glucohydrolase | H2O + Salicin-6P => beta-D-Glucose 6-phosphate + Saligenin | cytosol | 3.2.1.86 | 575594_._3_._peg_._1563 or 575594_._3_._peg_._1563 | -
rxn02380_c: beta-D-Glucose 6-phosphate ketol-isomerase | beta-D-Glucose 6-phosphate <=> D-fructose-6-phosphate | cytosol | 5.3.1.9 | 575594_._3_._peg_._1105 | -
rxn01169_c: ATP:beta-D-glucose 6-phosphotransferase | ATP + beta-D-Glucose <=> ADP + H+ + beta-D-Glucose 6-phosphate | cytosol | 2.7.1.1, 2.7.1.2 | 575594_._3_._peg_._537 | -
rxn01977_c: alpha-D-Glucose 6-phosphate ketol-isomerase | D-glucose-6-phosphate <=> beta-D-Glucose 6-phosphate | cytosol | 5.1.3.15, 5.3.1.9 | 575594_._3_._peg_._1105 | -
rxn00781_c: D-Glyceraldehyde-3-phosphate:NAD+ oxidoreductase(phosphorylating) | NAD + Phosphate + Glyceraldehyde3-phosphate <=> NADH + H+ + 1,3-Bisphospho-D-glycerate | cytosol | 1.2.1.12, 1.2.1.59 | 575594_._3_._peg_._1138 | -
rxn01100_c: ATP:3-phospho-D-glycerate 1-phosphotransferase | ATP + 3-Phosphoglycerate <=> ADP + 1,3-Bisphospho-D-glycerate | cytosol | 2.7.2.3 | 575594_._3_._peg_._1137 | -
rxn01216_c: 3-phospho-D-glycerate 1,2-phosphomutase | H+ + 1,3-Bisphospho-D-glycerate <=> DPG | cytosol | 5.4.2.1, 5.4.2.4 | 575594_._3_._peg_._1165 | -
rxn00305_c: GTP:oxaloacetate carboxy-lyase (adding GTP;phosphoenolpyruvate-forming) | Oxaloacetate + GTP => CO2 + GDP + Phosphoenolpyruvate | cytosol | 4.1.1.32 | 575594_._3_._peg_._436 | -
rxn00499_c: (S)-Lactate:NAD+ oxidoreductase | NAD + L-Lactate <=> NADH + Pyruvate + H+ | cytosol | 1.1.1.27 | (575594_._3_._peg_._152 or 575594_._3_._peg_._928) or (575594_._3_._peg_._152 or 575594_._3_._peg_._928) | -
rxn00011_c: pyruvate:thiamin diphosphate acetaldehydetransferase (decarboxylating) | Pyruvate + TPP + H+ => CO2 + 2-Hydroxyethyl-ThPP | cytosol | 1.2.4.1, 2.2.1.6, 4.1.1.1 | 575594_._3_._peg_._383 and 575594_._3_._peg_._384 | -
rxn02342_c: 2-(alpha-Hydroxyethyl)thiamine diphosphate:lipoamide | Lipoamide + 2-Hydroxyethyl-ThPP <=> TPP + S-Acetyldihydrolipoamide | cytosol | 1.2.4.1 | 575594_._3_._peg_._383 and 575594_._3_._peg_._384 | -
rxn01871_c: acetyl-CoA:enzyme N6-(dihydrolipoyl)lysine S-acetyltransferase | Acetyl-CoA + Dihydrolipoamide <=> CoA + S-Acetyldihydrolipoamide | cytosol | 2.3.1.12 | 575594_._3_._peg_._382 | -
rxn00747_c: D-glyceraldehyde-3-phosphate aldose-ketose-isomerase | Glyceraldehyde3-phosphate <=> Glycerone-phosphate | cytosol | 5.3.1.1 | 575594_._3_._peg_._1136 or 575594_._3_._peg_._1352 | -
rxn03481_c: Arbutin 6-phosphate glucohydrolase | H2O + Arbutin-6P => Quinol + beta-D-Glucose 6-phosphate | cytosol | 3.2.1.86 | 575594_._3_._peg_._1563 or 575594_._3_._peg_._1563 | -
rxn01106_c: 2-Phospho-D-glycerate 2,3-phosphomutase | 2-Phospho-D-glycerate <=> 3-Phosphoglycerate | cytosol | 5.4.2.1, 5.4.2.11, 5.4.2.12 | 575594_._3_._peg_._1244 or 575594_._3_._peg_._1698 or 575594_._3_._peg_._416 | -
rxn00543_c: Ethanol:NAD+ oxidoreductase | NAD + Ethanol <=> NADH + H+ + Acetaldehyde | cytosol | 1.1.1.1, 1.1.1.71 | (575594_._3_._peg_._1211 or 575594_._3_._peg_._1390 or 575594_._3_._peg_._1391 or 575594_._3_._peg_._761 or 575594_._3_._peg_._815) or (575594_._3_._peg_._1211 or 575594_._3_._peg_._1390 or 575594_._3_._peg_._1391 or 575594_._3_._peg_._761 or 575594_._3_._peg_._815) | -
rxn00704_c: alpha-D-Glucose 1-phosphate 1,6-phosphomutase | Glucose-1-phosphate <=> D-glucose-6-phosphate | cytosol | 5.4.2.2, 5.4.2.5 | 575594_._3_._peg_._751 | -
rxn01171_c: D-glucose 1-epimerase | D-Glucose <=> beta-D-Glucose | cytosol | 5.1.3.3 | 575594_._3_._peg_._1356 | -